Pathway: Nitrogen cycle - Treponema ruminis
KEGG pathway tri01310
Organism: Treponema ruminis (Prokaryotes > Bacteria > Spirochaetota > Treponema)
Genes are placed on KEGG's reference pathway by orthology. The organism may not use every step.
Class: Pathway map

Reactions:
Nitrogen => Ammonia. 16 ATP + Nitrogen + 8 Reduced ferredoxin + 8 H+ + 16 H2O <=> 16 Orthophosphate + 16 ADP + 8 Oxidized ferredoxin + 2 Ammonia + Hydrogen (R05185, EC 1.18.6.1). Catalysed by nitrogenase molybdenum-iron protein alpha chain: DYE50_11035, DYE50_11060, DYE50_11120; nitrogenase iron protein NifH: nifH (DYE50_08620); nitrogenase molybdenum-iron protein beta chain: DYE50_11030, DYE50_11055, DYE50_11125.

Modules complete in this genome:
Nitrogen fixation, nitrogen => ammonia (M00175)
